Glycolysis / Gluconeogenesis in Thaumasiovibrio subtropicus
Subsystem of 1891207.3 (emmamglass/ProbioticsAndWomensHealth), a genome-scale metabolic model of Thaumasiovibrio subtropicus. It holds 30 reactions and 66 genes.
The model file names no subsystems; reactions are grouped by the subsystem or pathway that their identifiers have in BiGG, VMH, KEGG or MetaCyc, so a group may be only a fragment of its pathway.
The model names genes by KEGG entries, such as pbut:DTO10_14715. These are probably homologs, not this organism's own genes.

1. Glucokinase, EC 2.7.1.1, 2.7.1.2
   beta-D-Glucose + ATP <=> beta-D-Glucose 6-phosphate + ADP + H+  (cytosol)
   Genes: pbut:DTO10_14715 or myl:C3E77_01360 or cdrk:B9W14_03705 or pbh:AAW51_3022 or pmo:Pmob_0855 or masw:AM586_23275 or mnr:ACZ75_24340 or care:LT85_3322 or hht:F506_07180

2. Salicin 6-phosphate glucohydrolase, EC 3.2.1.86
   Salicin-6P + H2O <=> Saligenin + beta-D-Glucose 6-phosphate  (cytosol)
   Genes: vsh:BSZ05_17545 or ppr:PBPRA0497

3. Arbutin 6-phosphate glucohydrolase, EC 3.2.1.86
   Arbutin-6P + H2O <=> Quinol + beta-D-Glucose 6-phosphate  (cytosol)
   Genes: vsh:BSZ05_17545 or ppr:PBPRA0497

4. Glucose-6-Phosphate Isomerase, EC 5.1.3.15, 5.3.1.9
   D-glucose-6-phosphate <=> beta-D-Glucose 6-phosphate  (cytosol)
   Genes: pds:CAY62_09500 or srh:BAY15_0072 or gho:AL542_11295

5. Glucose-6-Phosphate Isomerase, EC 5.3.1.9
   beta-D-Glucose 6-phosphate <=> D-fructose-6-phosphate  (cytosol)
   Genes: gho:AL542_11295

6. ATP:oxaloacetate carboxy-lyase (transphosphorylating), EC 4.1.1.49
   Oxaloacetate + ATP <=> ADP + CO2 + Phosphoenolpyruvate  (cytosol)
   Genes: vow:A9237_07580

7. ATP:pyruvate 2-O-phosphotransferase, EC 2.7.1.40
   ADP + Phosphoenolpyruvate + H+ <=> ATP + Pyruvate  (cytosol)
   Genes: pgb:H744_2c3347 or pgb:H744_2c1431

8. pyruvate synthase, EC 1.2.7.-, 1.2.7.1
   2 Oxidizedferredoxin + CoA + Pyruvate <=> 2 Reducedferredoxin + CO2 + Acetyl-CoA + H+  (cytosol)
   Genes: pmo:Pmob_0586

9. DIHYDLIPACETRANS-RXN, EC 2.3.1.12
   Acetyl-CoA + Dihydrolipoamide <=> CoA + S-Acetyldihydrolipoamide  (cytosol)
   Genes: rel:REMIM1_PF00870 or vcy:IX92_12875 or vsh:BSZ05_21850

10. 2-(alpha-Hydroxyethyl)thiamine diphosphate:lipoamide, EC 1.2.4.1
   Lipoamide + 2-Hydroxyethyl-ThPP <=> TPP + S-Acetyldihydrolipoamide  (cytosol)
   Genes: vfu:vfu_B01464 or pgb:H744_2c0720 or vvu:VV2_0469

11. pyruvate dehydrogenase E1 component alpha subunit, EC 1.2.4.1, 2.2.1.6, 4.1.1.1
   Pyruvate + TPP + H+ => CO2 + 2-Hydroxyethyl-ThPP  (cytosol)
   Genes: vtu:IX91_00105 or vfu:vfu_B01464 or pgb:H744_2c0720 or vtu:IX91_00100 or ppr:PBPRA0425 or pgb:H744_2c3349 or rub:GBA63_11955 or vvu:VV2_0469

12. Acetate--Coa Ligase (Adp-Forming), EC 6.2.1.13
   ATP + CoA + Acetate <=> ADP + Phosphate + Acetyl-CoA  (cytosol)
   Genes: tag:Tagg_0726

13. 14-3-2-protein, EC 4.2.1.11
   2-Phospho-D-glycerate <=> H2O + Phosphoenolpyruvate  (cytosol)
   Genes: vcy:IX92_01820

14. Protein-N(pai)-phosphohistidine:sugar N(pai)-phosphotransferase, EC 2.7.1.69
   Ursin + Protein N-pros-phosphohistidine <=> Arbutin-6P + Protein histidine  (cytosol)
   Genes: pgb:H744_1c1554 or vsc:VSVS12_00928

15. Protein-N(pai)-phosphohistidine:sugar N(pai)-phosphotransferase, EC 2.7.1.69
   Salicin + Protein N-pros-phosphohistidine <=> Salicin-6P + Protein histidine  (cytosol)
   Genes: pgb:H744_1c1554 or vsc:VSVS12_00928

16. Protein-N(pai)-phosphohistidine:sugar N(pai)-phosphotransferase, EC 2.7.1.69
   Protein N-pros-phosphohistidine + ALPHA-D-GLUCOSE <=> Protein histidine + 6-O-phosphonato-alpha-D-glucopyranose  (cytosol)
   Genes: pgb:H744_2c2511 or vta:A2460 or ppr:PBPRA1203 or vsc:VSVS12_00928

17. ATP:alpha-D-glucose 6-phosphotransferase, EC 2.7.1.1, 2.7.1.2
   ALPHA-D-GLUCOSE + ATP <=> 6-O-phosphonato-alpha-D-glucopyranose + ADP + H+  (cytosol)
   Genes: pbut:DTO10_14715 or myl:C3E77_01360 or cdrk:B9W14_03705 or pbh:AAW51_3022 or pmo:Pmob_0855 or masw:AM586_23275 or mnr:ACZ75_24340 or care:LT85_3322 or hht:F506_07180

18. RXN-6182, EC 5.3.1.9
   6-O-phosphonato-alpha-D-glucopyranose <=> 6-O-phosphonato-beta-D-fructofuranose  (cytosol)
   Genes: gho:AL542_11295

19. 6-phosphofructokinase, EC 2.7.1.11
   ATP + 6-O-phosphonato-beta-D-fructofuranose <=> 1,6-di-O-phosphonato-beta-D-fructofuranose + ADP + H+  (cytosol)
   Genes: ppr:PBPRA0234

20. D-fructose 1,6-diphosphatase, EC 3.1.3.11
   H2O + 1,6-di-O-phosphonato-beta-D-fructofuranose <=> Phosphate + 6-O-phosphonato-beta-D-fructofuranose  (cytosol)
   Genes: pgb:H744_2c0506 or pgb:H744_2c3392

21. 1,6-Diphosphofructose aldolase, EC 4.1.2.13
   1,6-di-O-phosphonato-beta-D-fructofuranose <=> Glycerone-phosphate + Glyceraldehyde3-phosphate  (cytosol)
   Genes: pgb:H744_2c0786

22. Triosephosphate Isomerase, EC 5.3.1.1
   Glyceraldehyde3-phosphate <=> Glycerone-phosphate  (cytosol)
   Genes: pgb:H744_2c0501

23. 3-phosphoglyceraldehyde dehydrogenase, EC 1.2.1.12, 1.2.1.59
   NAD + Phosphate + Glyceraldehyde3-phosphate <=> NADH + H+ + 1,3-Bisphospho-D-glycerate  (cytosol)
   Genes: pgb:H744_2c1348 or vpf:M634_01370 or vro:BSZ04_01815

24. 3-PGK, EC 2.7.2.3
   ATP + 3-Phosphoglycerate <=> ADP + 1,3-Bisphospho-D-glycerate  (cytosol)
   Genes: vas:GT360_12555 or dsd:GD606_04755

25. ALCOHOL-DEHYDROG-RXN, EC 1.1.1.1, 1.1.1.71
   NAD + Ethanol <=> NADH + H+ + Acetaldehyde  (cytosol)
   Genes: vsc:VSVS12_03338 or lkf:DNL43_05005 or jar:G7057_08870 or ret:RHE_PF00203 or gho:AL542_05950 or gym:GYMC10_3212 or vvu:VV1_3111 or paa:Paes_1246

26. Enzyme N6-(Dihydrolipoyl)Lysine:Nad+ Oxidoreductase; Dihydrolipoyl Dehydrogenase, EC 1.8.1.4
   NAD + Dihydrolipoamide-E <=> Enzyme N6-(lipoyl)lysine + NADH + H+  (cytosol)
   Genes: pds:CAY62_13200 or vsh:BSZ05_04125 or ssa:SSA_1137 or hor:Hore_21030

27. 2-Phospho-D-glycerate 2,3-phosphomutase, EC 5.4.2.1, 5.4.2.11, 5.4.2.12
   3-Phosphoglycerate <=> 2-Phospho-D-glycerate  (cytosol)
   Genes: pgb:H744_2c0491

28. Alpha-D-Glucose-1-Phosphate Phosphohydrolase, EC 3.1.3.10
   H2O + Glucose-1-phosphate => Phosphate + ALPHA-D-GLUCOSE  (cytosol)
   Genes: sde:Sde_2037 or cbe:Cbei_4415

29. Phosphoglucomutase, EC 5.4.2.2, 5.4.2.5
   Glucose-1-phosphate <=> D-glucose-6-phosphate  (cytosol)
   Genes: pgb:H744_2c1247 or glo:Glov_1605 or scou:SCORR_v1c07590

30. Acetyl-Coa Synthetase, EC 6.2.1.1
   ATP + CoA + Acetate => PPi + AMP + Acetyl-CoA + H+  (cytosol)
   Genes: rch:RUM_09930 or ppr:PBPRA3403